# Metabolic pathways - Actinopolyspora erythraea (part 5 of 5)
KEGG pathway aey01100
Organism: Actinopolyspora erythraea (Prokaryotes > Bacteria > Actinomycetota > Actinopolyspora)
Genes are placed on KEGG's reference pathway by orthology. The organism may not use every step.
Only part of this genome's gene assignments is listed here.

Further reactions:
- 4-Hydroxybenzoate <=> 4-Hydroxybenzaldehyde. 4-Hydroxybenzaldehyde + NAD+ + H2O <=> 4-Hydroxybenzoate + NADH + H+ (R01293, EC 1.2.1.28). Catalysed by benzaldehyde dehydrogenase (NAD): CDG81_04545.
- 4-Hydroxybenzoate <=> 3,4-Dihydroxybenzoate. 4-Hydroxybenzoate + Oxygen + NADPH + H+ <=> 3,4-Dihydroxybenzoate + NADP+ + H2O (R01298, EC 1.14.13.2). Catalysed by p-hydroxybenzoate 3-monooxygenase: pobA (CDG81_06375).
- 2-Polyprenyl-6-methoxy-1,4-benzoquinone <=> 2-Polyprenyl-3-methyl-6-methoxy-1,4-benzoquinone. 2-Polyprenyl-6-methoxy-1,4-benzoquinone + S-Adenosyl-L-methionine <=> 2-Polyprenyl-3-methyl-6-methoxy-1,4-benzoquinone + S-Adenosyl-L-homocysteine (R08774). Catalysed by demethylmenaquinone methyltransferase / 2-methoxy-6-polyprenyl-1,4-benzoquinol methylase: CDG81_20490.
- Links Ubiquinol and Ubiquinone. 2 Ubiquinol + Oxygen + 4 H+ <=> 2 Ubiquinone + 2 H2O + 4 H+ (R11325, EC 7.1.1.7). Catalysed by cytochrome bd ubiquinol oxidase subunit I: CDG81_00655; cytochrome bd ubiquinol oxidase subunit II: cydB (CDG81_00660).
- meso-2,6-Diaminoheptanedioate <=> UDP-N-acetylmuramoyl-L-alanyl-gamma-D-glutamyl-meso-2,6-diaminopimelate. ATP + UDP-N-acetylmuramoyl-L-alanyl-D-glutamate + meso-2,6-Diaminoheptanedioate <=> ADP + Orthophosphate + UDP-N-acetylmuramoyl-L-alanyl-gamma-D-glutamyl-meso-2,6-diaminopimelate (R02788, EC 6.3.2.13). Catalysed by UDP-N-acetylmuramoyl-L-alanyl-D-glutamate--2,6-diaminopimelate ligase: CDG81_07830.
- Undecaprenyl-diphospho-N-acetylmuramoyl-L-alanyl-D-glutamyl-meso-2,6-diaminopimeloyl-D-alanyl-D-alanine <=> Undecaprenyl-diphospho-N-acetylmuramoyl-(N-acetylglucosamine)-L-alanyl-D-glutamyl-meso-2,6-diaminopimeloyl-D-alanyl-D-alanine. Undecaprenyl-diphospho-N-acetylmuramoyl-L-alanyl-D-glutamyl-meso-2,6-diaminopimeloyl-D-alanyl-D-alanine + UDP-N-acetyl-alpha-D-glucosamine <=> Undecaprenyl-diphospho-N-acetylmuramoyl-(N-acetylglucosamine)-L-alanyl-D-glutamyl-meso-2,6-diaminopimeloyl-D-alanyl-D-alanine + UDP (R05032, EC 2.4.1.227). Catalysed by UDP-N-acetylglucosamine--N-acetylmuramyl-(pentapeptide) pyrophosphoryl-undecaprenol N-acetylglucosamine transferase: murG (CDG81_07855).
- Sucrose <=> D-Glucose + D-Fructose. Sucrose + H2O <=> D-Fructose + D-Glucose (R00801, EC 3.2.1.20). Catalysed by alpha-glucosidase: CDG81_05690, CDG81_05695.
- UDP-glucose <=> alpha,alpha'-Trehalose 6-phosphate. UDP-glucose + alpha-D-Glucose 6-phosphate <=> UDP + alpha,alpha'-Trehalose 6-phosphate (R02737, EC 2.4.1.15). Catalysed by trehalose 6-phosphate synthase: CDG81_01855.
- Cellobiose <=> D-Glucose. Cellobiose + H2O <=> 2 D-Glucose (R00306, EC 3.2.1.21). Catalysed by beta-glucosidase: CDG81_08555, CDG81_10515; beta-glucosidase: CDG81_11290, CDG81_12840.
- Cellodextrin <=> Cellobiose. Cellodextrin + (n-2) H2O <=> (n-2) D-Glucose + Cellobiose (R02887, EC 3.2.1.21). Catalysed by beta-glucosidase: CDG81_08555, CDG81_10515; beta-glucosidase: CDG81_11290, CDG81_12840.
- beta-D-Glucoside <=> D-Glucose. beta-D-Glucoside + H2O <=> D-Glucose + ROH (R03527, EC 3.2.1.21). Catalysed by beta-glucosidase: CDG81_08555, CDG81_10515; beta-glucosidase: CDG81_11290, CDG81_12840.
- D-Glucuronolactone <=> D-Glucarate. D-Glucuronolactone + NAD+ + 2 H2O <=> D-Glucarate + NADH + H+ (R02957, EC 1.2.1.3). Catalysed by aldehyde dehydrogenase (NAD+): CDG81_18950.
- Adenosyl cobyrinate hexaamide <=> Adenosyl cobinamide. Adenosyl cobyrinate hexaamide + (R)-1-Aminopropan-2-ol <=> Adenosyl cobinamide + H2O (R05226, EC 3.5.1.90). Catalysed by adenosylcobinamide hydrolase: CDG81_03860.
- Indole-3-acetaldehyde <=> Indole-3-acetate. Indole-3-acetaldehyde + NAD+ + H2O <=> Indole-3-acetate + NADH + H+ (R02678, EC 1.2.1.3). Catalysed by aldehyde dehydrogenase (NAD+): CDG81_18950.
- Phenylacetyl-CoA <=> Phenylacetic acid. Phenylacetyl-CoA + H2O <=> Phenylacetic acid + CoA (R09840, EC 3.1.2.-). Catalysed by acyl-CoA thioesterase: paaD (CDG81_21285).
- 3-Hydroxyanthranilate <=> Cinnavalininate. 2 3-Hydroxyanthranilate + 4 Oxygen <=> Cinnavalininate + 2 Superoxide + 2 Hydrogen peroxide + 2 H+ (R02670, EC 1.11.1.6). Catalysed by catalase: CDG81_03480.
- Nicotinate D-ribonucleotide <=> Nicotinate. Nicotinate D-ribonucleotide + Diphosphate + ADP + Orthophosphate <=> Nicotinate + 5-Phospho-alpha-D-ribose 1-diphosphate + ATP + H2O + H+ (R01724, EC 6.3.4.21). Catalysed by nicotinate phosphoribosyltransferase: CDG81_16695.
- Nicotinate D-ribonucleotide <=> Nicotinate D-ribonucleoside. Nicotinate D-ribonucleotide + H2O <=> Nicotinate D-ribonucleoside + Orthophosphate (R03346, EC 3.1.3.5). Catalysed by 5'-nucleotidase: CDG81_02630.
- dGDP <=> dGTP. dGTP + Pyruvate <=> dGDP + Phosphoenolpyruvate (R01858, EC 2.7.1.40). Catalysed by pyruvate kinase: pyk.
- Links Enzyme N6-(lipoyl)lysine + 4-Methyl-2-oxopentanoate and [Dihydrolipoyllysine-residue (2-methylpropanoyl)transferase] S-(3-methylbutanoyl)dihydrolipoyllysine. 4-Methyl-2-oxopentanoate + Enzyme N6-(lipoyl)lysine <=> [Dihydrolipoyllysine-residue (2-methylpropanoyl)transferase] S-(3-methylbutanoyl)dihydrolipoyllysine + CO2 (R01702, EC 1.2.4.4). Catalysed by 2-oxoisovalerate dehydrogenase E1 component subunit alpha: pdhA; 2-oxoisovalerate dehydrogenase E1 component subunit beta: CDG81_22170; 2-oxoisovalerate dehydrogenase E1 component: CDG81_09090.
- L-Alanine <=> Pyruvate. L-Alanine + NAD+ + H2O <=> Pyruvate + Ammonia + NADH + H+ (R00396, EC 1.4.1.1). Catalysed by alanine dehydrogenase: ald (CDG81_04760).
- L-Citrulline <=> L-Arginine. L-Arginine + H2O <=> L-Citrulline + Ammonia (R00552, EC 3.5.3.6). Catalysed by arginine deiminase: CDG81_00620.
- Indole <=> L-Tryptophan. L-Serine + Indole <=> L-Tryptophan + H2O (R00674, EC 4.2.1.20). Catalysed by tryptophan synthase alpha chain: CDG81_20635; tryptophan synthase beta chain: trpB.
- Pyridoxal phosphate <=> Pyridoxamine phosphate. Pyridoxamine phosphate + H2O + Oxygen <=> Pyridoxal phosphate + Ammonia + Hydrogen peroxide (R00277, EC 1.4.3.5). Catalysed by pyridoxamine 5'-phosphate oxidase: pdxH.
- Thiamine <=> 5-(2-Hydroxyethyl)-4-methylthiazole + 4-Amino-5-hydroxymethyl-2-methylpyrimidine. Thiamine + H2O <=> 4-Amino-5-hydroxymethyl-2-methylpyrimidine + 5-(2-Hydroxyethyl)-4-methylthiazole + H+ (R02133, EC 3.5.99.2). Catalysed by thiaminase (transcriptional activator TenA): CDG81_22220.
- 4-Amino-5-aminomethyl-2-methylpyrimidine <=> 4-Amino-5-hydroxymethyl-2-methylpyrimidine. 4-Amino-5-aminomethyl-2-methylpyrimidine + H2O <=> 4-Amino-5-hydroxymethyl-2-methylpyrimidine + Ammonia (R09993, EC 3.5.99.2). Catalysed by thiaminase (transcriptional activator TenA): CDG81_22220.
- Thymine <=> Thymidine. Thymidine + Orthophosphate <=> Thymine + 2-Deoxy-D-ribose 1-phosphate (R01570, EC 2.4.2.4). Catalysed by thymidine phosphorylase: CDG81_19005.
- Thymidine <=> dTMP. dTMP + H2O <=> Thymidine + Orthophosphate (R01569, EC 3.1.3.5). Catalysed by 5'-nucleotidase: CDG81_02630.
- 3-Hydroxypimeloyl-CoA <=> 3-Oxopimeloyl-CoA. 3-Hydroxypimeloyl-CoA + NAD+ <=> 3-Oxopimeloyl-CoA + NADH + H+ (R05305, EC 1.1.1.35). Catalysed by 3-hydroxyacyl-CoA dehydrogenase / enoyl-CoA hydratase / 3-hydroxybutyryl-CoA epimerase: CDG81_04860.
- 3-Oxopimeloyl-CoA <=> Glutaryl-CoA. 3-Oxopimeloyl-CoA + CoA <=> Glutaryl-CoA + Acetyl-CoA (R05586, EC 2.3.1.16). Catalysed by acetyl-CoA acyltransferase: CDG81_15785.
- Biotin <=> Biotinyl-5'-AMP. ATP + Biotin <=> Diphosphate + Biotinyl-5'-AMP (R01074, EC 6.3.4.15). Catalysed by BirA family transcriptional regulator, biotin operon repressor / biotin---[acetyl-CoA-carboxylase] ligase: CDG81_03845.
- Biotinyl-5'-AMP <=> Holo-[carboxylase]. Biotinyl-5'-AMP + Apo-[carboxylase] <=> AMP + Holo-[carboxylase] (R05145, EC 6.3.4.15). Catalysed by BirA family transcriptional regulator, biotin operon repressor / biotin---[acetyl-CoA-carboxylase] ligase: CDG81_03845.
- (S)-Ureidoglycine <=> (S)-Ureidoglycolate. (S)-Ureidoglycine + H2O <=> (S)-Ureidoglycolate + Ammonia (R05554, EC 3.5.3.26). Catalysed by (S)-ureidoglycine aminohydrolase: CDG81_12815.
- Urea <=> HCO3-. Urea + 2 H2O <=> HCO3- + 2 Ammonia (R13420, EC 3.5.1.5). Catalysed by urease subunit alpha: CDG81_04985; urease subunit beta: CDG81_04980; urease subunit gamma: CDG81_04975.
- Maltose <=> D-Glucose. Maltose + H2O <=> 2 D-Glucose (R00028, EC 3.2.1.20). Catalysed by alpha-glucosidase: CDG81_05690, CDG81_05695.
- 4a-Hydroxytetrahydrobiopterin <=> Dihydrobiopterin. 4a-Hydroxytetrahydrobiopterin <=> Dihydrobiopterin + H2O (R04734, EC 4.2.1.96). Catalysed by 4a-hydroxytetrahydrobiopterin dehydratase: CDG81_10090.
- Naringenin <=> Naringenin 7-O-beta-D-glucoside. Naringenin 7-O-beta-D-glucoside + H2O <=> Naringenin + beta-D-Glucose (R13081, EC 3.2.1.21). Catalysed by beta-glucosidase: CDG81_08555, CDG81_10515; beta-glucosidase: CDG81_11290, CDG81_12840.
- Ectoine <=> 5-Hydroxyectoine. Ectoine + 2-Oxoglutarate + Oxygen <=> 5-Hydroxyectoine + Succinate + CO2 (R08050, EC 1.14.11.55). Catalysed by ectoine hydroxylase: thpD (CDG81_13645).
- (S)-4-Hydroxymandelonitrile <=> Dhurrin. Dhurrin + H2O <=> (S)-4-Hydroxymandelonitrile + beta-D-Glucose (R10035, EC 3.2.1.21). Catalysed by beta-glucosidase: CDG81_08555, CDG81_10515; beta-glucosidase: CDG81_11290, CDG81_12840.
- Reduced FMN <=> Dimethylbenzimidazole. Reduced FMN + Oxygen <=> Dimethylbenzimidazole + D-Erythrose 4-phosphate + H2O (R09083, EC 1.13.11.79). Catalysed by 5,6-dimethylbenzimidazole synthase: bluB (CDG81_03400).
- Sarcosine <=> Betaine. 2 S-Adenosyl-L-methionine + Sarcosine <=> 2 S-Adenosyl-L-homocysteine + Betaine (R10061, EC 2.1.1.157). Catalysed by glycine/sarcosine/dimethylglycine N-methyltransferase: CDG81_09050.
- Propanoate <=> Propanoyl-CoA. ATP + Propanoate + CoA <=> AMP + Diphosphate + Propanoyl-CoA (R00925, EC 6.2.1.1). Catalysed by acetyl-CoA synthetase: acs.
- D-Tagatose 6-phosphate <=> D-Tagatose 1,6-bisphosphate. D-Tagatose 6-phosphate + ATP <=> D-Tagatose 1,6-bisphosphate + ADP (R03236, EC 2.7.1.11). Catalysed by ATP-dependent phosphofructokinase / diphosphate-dependent phosphofructokinase: CDG81_16150.
- Glycerone <=> Glycerone phosphate. Phosphoenolpyruvate + Glycerone <=> Pyruvate + Glycerone phosphate (R01012, EC 2.7.1.121). Catalysed by phosphoenolpyruvate---glycerone phosphotransferase subunit DhaK: CDG81_05290; phosphoenolpyruvate---glycerone phosphotransferase subunit DhaL: dhaL (CDG81_05295).
- 4-Aminobutyraldehyde <=> 4-Aminobutanoate. 4-Aminobutyraldehyde + NADP+ + H2O <=> 4-Aminobutanoate + NADPH + H+ (R01986, EC 1.2.1.3). Catalysed by aldehyde dehydrogenase (NAD+): CDG81_18950.
- 4-Aminobutyraldehyde <=> 4-Aminobutanoate. 4-Aminobutyraldehyde + NAD+ + H2O <=> 4-Aminobutanoate + NADH + H+ (R02549, EC 1.2.1.3). Catalysed by aldehyde dehydrogenase (NAD+): CDG81_18950.
- 3,4-Dihydroxymandelaldehyde <=> 3,4-Dihydroxyphenylethyleneglycol. 3,4-Dihydroxyphenylethyleneglycol + NAD+ <=> 3,4-Dihydroxymandelaldehyde + NADH + H+ (R04880, EC 1.1.1.1). Catalysed by alcohol dehydrogenase, propanol-preferring: CDG81_00395.
- L-Glutamate 5-semialdehyde <=> L-Glutamate. L-Glutamate 5-semialdehyde + NAD+ + H2O <=> L-Glutamate + NADH + H+ (R00245, EC 1.2.1.88). Catalysed by 1-pyrroline-5-carboxylate dehydrogenase: pruA.
- UDP-L-arabinose <=> UDP-L-arabinofuranose (R09009, EC 5.4.99.9). Catalysed by UDP-galactopyranose mutase: glf.
- Lactose <=> alpha-D-Glucose + D-Galactose. Lactose + H2O <=> alpha-D-Glucose + D-Galactose (R01678, EC 3.2.1.23). Catalysed by beta-galactosidase: CDG81_19530.
- sn-Glycerol 3-phosphate <=> Glycerol. sn-Glycerol 3-phosphate + H2O <=> Glycerol + Orthophosphate (R00841, EC 3.1.3.21). Catalysed by glycerol-1-phosphatase: CDG81_09960.
- sn-Glycerol 3-phosphate <=> Glycerone phosphate. sn-Glycerol 3-phosphate + NAD+ <=> Glycerone phosphate + NADH + H+ (R00842, EC 1.1.1.94). Catalysed by glycerol-3-phosphate dehydrogenase (NAD(P)+): CDG81_06985.
- sn-Glycerol 3-phosphate <=> Glycerone phosphate. sn-Glycerol 3-phosphate + NADP+ <=> Glycerone phosphate + NADPH + H+ (R00844, EC 1.1.1.94). Catalysed by glycerol-3-phosphate dehydrogenase (NAD(P)+): CDG81_06985.
- sn-Glycerol 3-phosphate <=> Glycerol. ATP + Glycerol <=> ADP + sn-Glycerol 3-phosphate (R00847, EC 2.7.1.30). Catalysed by glycerol kinase: glpK (CDG81_03820).
- Acylglycerone phosphate <=> O-Alkylglycerone phosphate. Acylglycerone phosphate + Long-chain alcohol <=> O-Alkylglycerone phosphate + Long-chain acid anion (R04311, EC 2.5.1.26). Catalysed by alkyldihydroxyacetonephosphate synthase: CDG81_18755.
- 1,2-Diacyl-sn-glycerol <=> Phosphatidate. ATP + 1,2-Diacyl-sn-glycerol <=> ADP + Phosphatidate (R02240, EC 2.7.1.107). Catalysed by diacylglycerol kinase (ATP): CDG81_18750.
- N-Acetyl-D-glucosamine 6-phosphate <=> D-Glucosamine 6-phosphate. N-Acetyl-D-glucosamine 6-phosphate + H2O <=> D-Glucosamine 6-phosphate + Acetate (R02059, EC 3.5.1.25). Catalysed by N-acetylglucosamine-6-phosphate deacetylase: nagA (CDG81_22320).
- N-Acetyl-D-glucosamine 6-phosphate <=> N-Acetylmuramic acid 6-phosphate. (R)-Lactate + N-Acetyl-D-glucosamine 6-phosphate <=> N-Acetylmuramic acid 6-phosphate + H2O (R08555, EC 4.2.1.126). Catalysed by N-acetylmuramic acid 6-phosphate etherase: CDG81_01370.
- Globotriaosylceramide <=> Globoside. H2O + Globoside <=> N-Acetyl-D-galactosamine + Globotriaosylceramide (R05963, EC 3.2.1.52). Catalysed by hexosaminidase: CDG81_09160.
- GM3 <=> GM2. GM2 + H2O <=> GM3 + N-Acetyl-D-galactosamine (R06004, EC 3.2.1.52). Catalysed by hexosaminidase: CDG81_09160.
- CDP-diacylglycerol <=> Phosphatidylglycerophosphate. CDP-diacylglycerol + sn-Glycerol 3-phosphate <=> CMP + Phosphatidylglycerophosphate (R01801, EC 2.7.8.5). Catalysed by CDP-diacylglycerol---glycerol-3-phosphate 3-phosphatidyltransferase: pgsA (CDG81_07755).
- D-Glucose 6-phosphate <=> D-Fructose 6-phosphate (R00771, EC 5.3.1.9). Catalysed by glucose-6-phosphate isomerase: CDG81_14495.
- Lactosylceramide <=> Glucosylceramide. Lactosylceramide + H2O <=> Glucosylceramide + D-Galactose (R03355, EC 3.2.1.23). Catalysed by beta-galactosidase: CDG81_19530.
- Lactosylceramide sulfate <=> Gangliotriaosylceramide-II3 sulfate. Gangliotriaosylceramide-II3 sulfate + H2O <=> Lactosylceramide sulfate + N-Acetyl-D-galactosamine (R12963, EC 3.2.1.52). Catalysed by hexosaminidase: CDG81_09160.
- Cys-Gly <=> Glycine + L-Cysteine. Cys-Gly + H2O <=> L-Cysteine + Glycine (R00899, EC 3.4.11.2). Catalysed by aminopeptidase N: pepN (CDG81_05740).
- R-S-Cysteinylglycine <=> S-Substituted L-cysteine. R-S-Cysteinylglycine + H2O <=> S-Substituted L-cysteine + Glycine (R04951, EC 3.4.11.2). Catalysed by aminopeptidase N: pepN.
- L-Asparagine <=> L-Aspartate. ATP + L-Aspartate + L-Glutamine + H2O <=> AMP + Diphosphate + L-Asparagine + L-Glutamate (R00578, EC 6.3.5.4). Catalysed by asparagine synthase (glutamine-hydrolysing): asnB (CDG81_07100), asnB (CDG81_13320), asnB (CDG81_16275), asnB (CDG81_16865), asnB (CDG81_21385).
- ITP <=> IMP. ITP + H2O <=> IMP + Diphosphate (R00720, EC 3.6.1.66). Catalysed by XTP/dITP diphosphohydrolase: rdgB.
- ITP <=> IDP. ATP + IDP <=> ADP + ITP (R00722, EC 2.7.4.6). Catalysed by nucleoside-diphosphate kinase: CDG81_05875.
- Ethanol <=> Acetaldehyde. Ethanol + NAD+ <=> Acetaldehyde + NADH + H+ (R00754, EC 1.1.1.1). Catalysed by alcohol dehydrogenase, propanol-preferring: CDG81_00395.
- D-Ribose <=> D-Ribose 5-phosphate. ATP + D-Ribose <=> ADP + D-Ribose 5-phosphate (R01051, EC 2.7.1.15). Catalysed by ribokinase: rbsK (CDG81_16475).
- Cob(I)alamin <=> Cobamide coenzyme. ATP + Cob(I)alamin <=> Triphosphate + Cobamide coenzyme (R01492, EC 2.5.1.17). Catalysed by cob(I)alamin adenosyltransferase: cobO.
- Deoxycytidine <=> dCMP. dCMP + H2O <=> Deoxycytidine + Orthophosphate (R01664, EC 3.1.3.5). Catalysed by 5'-nucleotidase: CDG81_02630.
- Pyridoxal <=> Pyridoxamine. Pyridoxamine + H2O + Oxygen <=> Pyridoxal + Ammonia + Hydrogen peroxide (R01710, EC 1.4.3.5). Catalysed by pyridoxamine 5'-phosphate oxidase: pdxH.
- Pyridoxal <=> Pyridoxine. Pyridoxine + Oxygen <=> Pyridoxal + Hydrogen peroxide (R01711, EC 1.4.3.5). Catalysed by pyridoxamine 5'-phosphate oxidase: pdxH.
- (R)-S-Lactoylglutathione <=> (R)-Lactate. (R)-S-Lactoylglutathione + H2O <=> Glutathione + (R)-Lactate (R01736, EC 3.1.2.6). Catalysed by hydroxyacylglutathione hydrolase: CDG81_03055, CDG81_10795, CDG81_15265.
- Imidazole-4-acetaldehyde <=> Imidazole-4-acetate. Imidazole-4-acetaldehyde + NAD+ + H2O <=> Imidazole-4-acetate + NADH + H+ (R04065, EC 1.2.1.3). Catalysed by aldehyde dehydrogenase (NAD+): CDG81_18950.
- Nicotinamide-beta-riboside <=> Nicotinamide D-ribonucleotide. Nicotinamide D-ribonucleotide + H2O <=> Nicotinamide-beta-riboside + Orthophosphate (R02323, EC 3.1.3.5). Catalysed by 5'-nucleotidase: CDG81_02630.
- L-Rhamnose <=> L-Rhamnulose (R02437, EC 5.3.1.14). Catalysed by L-rhamnose isomerase / sugar isomerase: rhaI (CDG81_11935).
- Deoxyuridine <=> dUMP. dUMP + H2O <=> Deoxyuridine + Orthophosphate (R02102, EC 3.1.3.5). Catalysed by 5'-nucleotidase: CDG81_02630.
- Deoxyuridine <=> Uracil. Deoxyuridine + Orthophosphate <=> Uracil + 2-Deoxy-D-ribose 1-phosphate (R02484, EC 2.4.2.4). Catalysed by thymidine phosphorylase: CDG81_19005.
- beta-D-Fructose 6-phosphate <=> alpha-D-Glucose 6-phosphate. alpha-D-Glucose 6-phosphate <=> beta-D-Fructose 6-phosphate (R02740, EC 5.3.1.9). Catalysed by glucose-6-phosphate isomerase: CDG81_14495.
- 2-Deoxy-D-ribose 5-phosphate <=> D-Glyceraldehyde 3-phosphate. 2-Deoxy-D-ribose 5-phosphate <=> D-Glyceraldehyde 3-phosphate + Acetaldehyde (R01066, EC 4.1.2.4). Catalysed by deoxyribose-phosphate aldolase: deoC (CDG81_18945).
- 2-Deoxy-D-ribose 5-phosphate <=> Deoxyribose. 2-Deoxy-D-ribose 5-phosphate + ADP <=> Deoxyribose + ATP (R02750, EC 2.7.1.15). Catalysed by ribokinase: rbsK.
- 3-Oxoacyl-[acyl-carrier protein] <=> (3R)-3-Hydroxyacyl-[acyl-carrier protein]. (3R)-3-Hydroxyacyl-[acyl-carrier protein] + NADP+ <=> 3-Oxoacyl-[acyl-carrier protein] + NADPH + H+ (R02767, EC 1.1.1.100). Catalysed by 3-oxoacyl-[acyl-carrier protein] reductase: CDG81_08210, CDG81_13330, CDG81_18250, CDG81_22710, CDG81_22880.
- (3R)-3-Hydroxyacyl-[acyl-carrier protein] <=> trans-2,3-Dehydroacyl-[acyl-carrier protein]. (3R)-3-Hydroxyacyl-[acyl-carrier protein] <=> trans-2,3-Dehydroacyl-[acyl-carrier protein] + H2O (R10208, EC 4.2.1.59). Catalysed by 3-hydroxyacyl-[acyl-carrier-protein] dehydratase: CDG81_18325, CDG81_18330.
- UDP-N-acetylmuramoyl-L-alanine <=> UDP-N-acetylmuramoyl-L-alanyl-D-glutamate. ATP + UDP-N-acetylmuramoyl-L-alanine + D-Glutamate <=> ADP + Orthophosphate + UDP-N-acetylmuramoyl-L-alanyl-D-glutamate (R02783, EC 6.3.2.9). Catalysed by UDP-N-acetylmuramoylalanine--D-glutamate ligase: murD (CDG81_07845).
- MurAc(oyl-L-Ala-D-gamma-Glu-L-Lys-D-Ala-D-Ala)-diphospho-undecaprenol <=> Undecaprenyl-diphospho-N-acetylmuramoyl-(N-acetylglucosamine)-L-alanyl-gamma-D-glutamyl-L-lysyl-D-alanyl-D-alanine. MurAc(oyl-L-Ala-D-gamma-Glu-L-Lys-D-Ala-D-Ala)-diphospho-undecaprenol + UDP-N-acetyl-alpha-D-glucosamine <=> Undecaprenyl-diphospho-N-acetylmuramoyl-(N-acetylglucosamine)-L-alanyl-gamma-D-glutamyl-L-lysyl-D-alanyl-D-alanine + UDP (R05662, EC 2.4.1.227). Catalysed by UDP-N-acetylglucosamine--N-acetylmuramyl-(pentapeptide) pyrophosphoryl-undecaprenol N-acetylglucosamine transferase: murG.
- XTP <=> Xanthosine 5'-phosphate. XTP + H2O <=> Xanthosine 5'-phosphate + Diphosphate (R02720, EC 3.6.1.66). Catalysed by XTP/dITP diphosphohydrolase: rdgB.
- 4-Trimethylammoniobutanal <=> 4-Trimethylammoniobutanoate. 4-Trimethylammoniobutanal + NAD+ + H2O <=> 4-Trimethylammoniobutanoate + NADH + H+ (R03283, EC 1.2.1.3). Catalysed by aldehyde dehydrogenase (NAD+): CDG81_18950.
- 2-Carboxy-2,5-dihydro-5-oxofuran-2-acetate <=> 3-Carboxy-cis,cis-muconate (R03307, EC 5.5.1.2). Catalysed by 3-carboxy-cis,cis-muconate cycloisomerase: pcaB (CDG81_09390).
- 3-Carboxy-cis,cis-muconate <=> 3,4-Dihydroxybenzoate. 3,4-Dihydroxybenzoate + Oxygen <=> 3-Carboxy-cis,cis-muconate (R01631, EC 1.13.11.3). Catalysed by protocatechuate 3,4-dioxygenase, alpha subunit: pcaG (CDG81_09385); protocatechuate 3,4-dioxygenase, beta subunit: pcaH (CDG81_09380).
- 2-Carboxy-2,5-dihydro-5-oxofuran-2-acetate <=> 2-Oxo-2,3-dihydrofuran-5-acetate. 2-Carboxy-2,5-dihydro-5-oxofuran-2-acetate <=> 2-Oxo-2,3-dihydrofuran-5-acetate + CO2 (R03470, EC 4.1.1.44). Catalysed by 4-carboxymuconolactone decarboxylase: CDG81_08540, CDG81_10755; 3-oxoadipate enol-lactonase / 4-carboxymuconolactone decarboxylase: CDG81_09395.
- Carbamate <=> Carbamoyl phosphate. ATP + Carbamate <=> ADP + Carbamoyl phosphate (R01395, EC 6.3.5.5). Catalysed by carbamoyl-phosphate synthase large subunit: carB; carbamoyl-phosphate synthase small subunit: CDG81_15015.
- Hydrogen selenide <=> Selenophosphoric acid. ATP + Hydrogen selenide + H2O <=> AMP + Selenophosphoric acid + Orthophosphate (R03595, EC 2.7.9.3). Catalysed by selenide, water dikinase: selD (CDG81_11025).
- Phylloquinone <=> Phylloquinol. Phylloquinone + NADH + H+ <=> Phylloquinol + NAD+ (R03816, EC 1.6.5.2). Catalysed by NAD(P)H dehydrogenase (quinone): wrbA.
- 2-Hydroxyglutarate <=> 2-Hydroxyglutaryl-CoA. Acetyl-CoA + 2-Hydroxyglutarate <=> Acetate + 2-Hydroxyglutaryl-CoA (R04000, EC 2.8.3.12). Catalysed by glutaconate CoA-transferase, subunit A: CDG81_09365.
- 3-Hydroxyisovaleryl-CoA <=> 3-Methylcrotonyl-CoA. 3-Hydroxyisovaleryl-CoA <=> 3-Methylcrotonyl-CoA + H2O (R04137, EC 4.2.1.17). Catalysed by enoyl-CoA hydratase: CDG81_05410; 3-hydroxyacyl-CoA dehydrogenase / enoyl-CoA hydratase / 3-hydroxybutyryl-CoA epimerase: CDG81_04860.
- Globoside <=> alpha-D-Galactosyl-(1->4)-beta-D-galactosyl-(1->4)-beta-D-glucosyl-(1<->1)-ceramide. alpha-D-Galactosyl-(1->4)-beta-D-galactosyl-(1->4)-beta-D-glucosyl-(1<->1)-ceramide + N-Acetyl-D-galactosamine <=> Globoside + H2O (R04184, EC 3.2.1.52). Catalysed by hexosaminidase: CDG81_09160.
- (2S,3S)-3-Hydroxy-2-methylbutanoyl-CoA <=> 2-Methylacetoacetyl-CoA. (2S,3S)-3-Hydroxy-2-methylbutanoyl-CoA + NAD+ <=> 2-Methylacetoacetyl-CoA + NADH + H+ (R04203, EC 1.1.1.35). Catalysed by 3-hydroxyacyl-CoA dehydrogenase / enoyl-CoA hydratase / 3-hydroxybutyryl-CoA epimerase: CDG81_04860.
- (2S,3S)-3-Hydroxy-2-methylbutanoyl-CoA <=> 2-Methylbut-2-enoyl-CoA. (2S,3S)-3-Hydroxy-2-methylbutanoyl-CoA <=> 2-Methylbut-2-enoyl-CoA + H2O (R04204, EC 4.2.1.17). Catalysed by enoyl-CoA hydratase: CDG81_05410; 3-hydroxyacyl-CoA dehydrogenase / enoyl-CoA hydratase / 3-hydroxybutyryl-CoA epimerase: CDG81_04860.
- 2-Methylbut-2-enoyl-CoA <=> (S)-2-Methylbutanoyl-CoA. (S)-2-Methylbutanoyl-CoA + Acceptor <=> 2-Methylbut-2-enoyl-CoA + Reduced acceptor (R03172, EC 1.3.8.5, 1.3.8.7). Catalysed by acyl-CoA dehydrogenase: CDG81_08215, CDG81_08810; short-chain 2-methylacyl-CoA dehydrogenase: CDG81_21180.
- N-Acetyl-D-galactosaminyl-(N-acetylneuraminyl)-D-galactosyl-D-glucosylceramide <=> GM3. N-Acetyl-D-galactosaminyl-(N-acetylneuraminyl)-D-galactosyl-D-glucosylceramide + H2O <=> GM3 + N-Acetyl-D-galactosamine (R04586, EC 3.2.1.52). Catalysed by hexosaminidase: CDG81_09160.
- Phenylpropanoate <=> cis-3-(Carboxy-ethyl)-3,5-cyclo-hexadiene-1,2-diol. Phenylpropanoate + Oxygen + NADH + H+ <=> cis-3-(Carboxy-ethyl)-3,5-cyclo-hexadiene-1,2-diol + NAD+ (R06782, EC 1.14.12.19). Catalysed by 3-phenylpropionate/trans-cinnamate dioxygenase ferredoxin reductase component: CDG81_21985.
- 5-Hydroxyindoleacetaldehyde <=> 5-Hydroxyindoleacetate. 5-Hydroxyindoleacetaldehyde + NAD+ + H2O <=> 5-Hydroxyindoleacetate + H+ + NADH (R04903, EC 1.2.1.3). Catalysed by aldehyde dehydrogenase (NAD+): CDG81_18950.
- L-Selenomethionine <=> Selenomethionyl-tRNA(Met). ATP + L-Selenomethionine + tRNA(Met) <=> AMP + Diphosphate + Selenomethionyl-tRNA(Met) (R04773, EC 6.1.1.10). Catalysed by methionyl-tRNA synthetase: CDG81_18940.
- GA2 <=> Lactosylceramide. GA2 + H2O <=> Lactosylceramide + N-Acetyl-D-galactosamine (R03492, EC 3.2.1.52). Catalysed by hexosaminidase: CDG81_09160.
- trans-3-Chloroacrylic acid <=> trans-3-Chloroallyl aldehyde. trans-3-Chloroallyl aldehyde + H2O <=> trans-3-Chloroacrylic acid + 2 H+ (R05237, EC 1.2.1.3). Catalysed by aldehyde dehydrogenase (NAD+): CDG81_18950.
- trans-3-Chloroallyl aldehyde <=> trans-3-Chloro-2-propene-1-ol. trans-3-Chloro-2-propene-1-ol + NAD+ <=> trans-3-Chloroallyl aldehyde + NADH + H+ (R05233, EC 1.1.1.1). Catalysed by alcohol dehydrogenase, propanol-preferring: CDG81_00395.
- cis-3-Chloroacrylic acid <=> cis-3-Chloroallyl aldehyde. cis-3-Chloroallyl aldehyde + H2O <=> cis-3-Chloroacrylic acid + 2 H+ (R05238, EC 1.2.1.3). Catalysed by aldehyde dehydrogenase (NAD+): CDG81_18950.
- cis-3-Chloroallyl aldehyde <=> cis-3-Chloro-2-propene-1-ol. cis-3-Chloro-2-propene-1-ol + NAD+ <=> cis-3-Chloroallyl aldehyde + NADH + H+ (R05234, EC 1.1.1.1). Catalysed by alcohol dehydrogenase, propanol-preferring: CDG81_00395.
- Chloroacetic acid <=> Chloroacetaldehyde. Chloroacetaldehyde + NAD+ + H2O <=> Chloroacetic acid + NADH + H+ (R05286, EC 1.2.1.3). Catalysed by aldehyde dehydrogenase (NAD+): CDG81_18950.
- cis-2-Chloro-4-carboxymethylenebut-2-en-1,4-olide <=> 2-Chloromaleylacetate. cis-2-Chloro-4-carboxymethylenebut-2-en-1,4-olide + H2O <=> 2-Chloromaleylacetate (R05511, EC 3.1.1.45). Catalysed by carboxymethylenebutenolidase: CDG81_00870.
- L-Allothreonine <=> Glycine. L-Allothreonine <=> Glycine + Acetaldehyde (R06171, EC 4.1.2.48). Catalysed by threonine aldolase: CDG81_22255.
- (R)-Lipoate <=> Lipoyl-AMP. ATP + (R)-Lipoate <=> Diphosphate + Lipoyl-AMP (R07770, EC 6.3.1.20). Catalysed by lipoate---protein ligase: CDG81_10850.
- 4-Fluoromuconolactone <=> 2-Maleylacetate. 4-Fluoromuconolactone + H2O <=> 2-Maleylacetate + Hydrofluoric acid (R08121, EC 3.1.1.45). Catalysed by carboxymethylenebutenolidase: CDG81_00870.
- Linamarin <=> Acetone cyanohydrin. Linamarin + H2O <=> Acetone cyanohydrin + beta-D-Glucose (R10040, EC 3.2.1.21). Catalysed by beta-glucosidase: CDG81_08555, CDG81_10515; beta-glucosidase: CDG81_11290, CDG81_12840.
- (S)-2-Aminobutanoate <=> 2-Oxobutanoate. (S)-2-Aminobutanoate + 2-Oxoglutarate <=> 2-Oxobutanoate + L-Glutamate (R10991, EC 2.6.1.42). Catalysed by branched-chain amino acid aminotransferase: CDG81_16330.
- (R)-Lipoate <=> Enzyme N6-(lipoyl)lysine. ATP + (R)-Lipoate + [Lipoyl-carrier protein]-L-lysine <=> Protein N6-(lipoyl)lysine + AMP + Diphosphate (R11143, EC 6.3.1.20). Catalysed by lipoate---protein ligase: CDG81_10850.
- (R)-Lipoate <=> Lipoylprotein. ATP + (R)-Lipoate + Glycine cleavage system H <=> Lipoylprotein + AMP + Diphosphate (R12433, EC 6.3.1.20). Catalysed by lipoate---protein ligase: CDG81_10850.
- Dihydrolipoate <=> Dihydrolipoyl-AMP. ATP + Dihydrolipoate <=> Dihydrolipoyl-AMP + Diphosphate (R12434). Catalysed by lipoate---protein ligase: CDG81_10850.
- Daidzin <=> Daidzein. Daidzin + H2O <=> Daidzein + beta-D-Glucose (R13051, EC 3.2.1.21). Catalysed by beta-glucosidase: CDG81_08555, CDG81_10515; beta-glucosidase: CDG81_11290, CDG81_12840.
- Acyl-[acyl-carrier protein] + Malonyl-[acyl-carrier protein] <=> 3-Oxoacyl-[acyl-carrier protein] + CO2 + Acyl-carrier protein (R02768, EC 2.3.1.179). Catalysed by 3-oxoacyl-[acyl-carrier-protein] synthase II: CDG81_06440, CDG81_18305, CDG81_18315, CDG81_18345, CDG81_18375.

Other genes on the map:
- atpB (CDG81_05165): F-type H+-transporting ATPase subunit a [K02108]
- CDG81_05170: ATP F0F1 synthase subunit C [K02110]
- atpD (CDG81_05195): F-type H+/Na+-transporting ATPase subunit beta [K02112; EC 7.1.2.2, 7.2.2.1]
- CDG81_05200: F0F1 ATP synthase subunit epsilon [K02114]
- CDG81_05190: F0F1 ATP synthase subunit gamma [K02115]
- ctaD (CDG81_16760): cytochrome c oxidase subunit I [K02274; EC 7.1.1.9]
- ctaD (CDG81_21200): cytochrome c oxidase subunit I [K02274; EC 7.1.1.9]
- coxB (CDG81_16270): cytochrome c oxidase subunit II [K02275; EC 7.1.1.9]
- CDG81_00155: penicillin-binding protein 2 [K05364]
- dacB (CDG81_01535): serine-type D-Ala-D-Ala carboxypeptidase/endopeptidase (penicillin-binding protein 4) [K07259; EC 3.4.16.4, 3.4.21.-]
- dacB (CDG81_08175): serine-type D-Ala-D-Ala carboxypeptidase/endopeptidase (penicillin-binding protein 4) [K07259; EC 3.4.16.4, 3.4.21.-]
- CDG81_16265: cytochrome C oxidase subunit IV [K27109; EC 7.1.1.9]

Modules complete in this genome:
- Valine/isoleucine biosynthesis, pyruvate => valine / 2-oxobutanoate => isoleucine (M00019)
- Tryptophan biosynthesis, chorismate => tryptophan (M00023)
- Riboflavin biosynthesis, plants and bacteria, GTP => riboflavin/FMN/FAD (M00125)
- C10-C20 isoprenoid biosynthesis, bacteria (M00364)
- C10-C20 isoprenoid biosynthesis, archaea (M00365)
- Histidine biosynthesis, PRPP => histidine (M00026)
- Ornithine biosynthesis, glutamate => ornithine (M00028)
- Adenine ribonucleotide biosynthesis, IMP => ADP,ATP (M00049)
- Polyamine biosynthesis, arginine => ornithine => putrescine (M00134)
- Ectoine biosynthesis, aspartate => ectoine (M00033)
- Leucine degradation, leucine => acetoacetate + acetyl-CoA (M00036)
- beta-Oxidation, acyl-CoA synthesis (M00086)
- NADH:quinone oxidoreductase, prokaryotes (M00144)
- Succinate dehydrogenase, prokaryotes (M00149)
- Citrate cycle, first carbon oxidation, oxaloacetate => 2-oxoglutarate (M00010)
- Citrate cycle, second carbon oxidation, 2-oxoglutarate => oxaloacetate (M00011)
- Glyoxylate cycle (M00012)
- Glycolysis, core module involving three-carbon compounds (M00002)
- Gluconeogenesis, oxaloacetate => fructose-6P (M00003)
- Pentose phosphate pathway, oxidative phase, glucose-6P => ribulose-5P (M00006)
- Glycolysis (Embden-Meyerhof pathway), glucose => pyruvate (M00001)
- Pentose phosphate pathway, non-oxidative phase, fructose-6P => ribose-5P (M00007)
- Entner-Doudoroff pathway, glucose-6P => glyceraldehyde-3P + pyruvate (M00008)
- Proline biosynthesis, glutamate => proline (M00015)
- Coenzyme A biosynthesis, pantothenate => CoA (M00120)
- Cobalamin biosynthesis, cobyrinate a,c-diamide => cobalamin (M00122)
- C5 isoprenoid biosynthesis, non-mevalonate pathway (M00096)
- Propanoyl-CoA metabolism, propanoyl-CoA => succinyl-CoA (M00741)
- Assimilatory sulfate reduction, sulfate => H2S (M00176)
- Purine degradation, xanthine => urea (M00546)
- Cytochrome c oxidase, prokaryotes (M00155)
- Glycine cleavage system (M00621)
- Galactose degradation, Leloir pathway, galactose => alpha-D-glucose-1P (M00632)
- UDP-Gal biosynthesis, Gal => UDP-Gal (M00554)
- Isoleucine biosynthesis, threonine => 2-oxobutanoate => isoleucine (M00570)
- F-type ATPase, prokaryotes and chloroplasts (M00157)
- Leucine biosynthesis, 2-oxoisovalerate => 2-oxoisocaproate (M00432)
- Fatty acid biosynthesis, initiation (M00082)
- Pyruvate oxidation, pyruvate => acetyl-CoA (M00307)
- beta-Oxidation (M00087)
- Phosphatidylcholine (PC) biosynthesis, PE => PC (M00091)
- Phosphatidylethanolamine (PE) biosynthesis, PA => PS => PE (M00093)
- Arginine biosynthesis, ornithine => arginine (M00844)
- dTDP-D-desosamine biosynthesis (M00797)
- Lipoic acid biosynthesis, plants and bacteria, octanoyl-ACP => dihydrolipoyl-E2/H (M00881)
- Pyrimidine deoxyribonucleotide biosynthesis, UDP => dTTP (M00938)
- Proline metabolism (M00972)
- UDP-GlcNAc biosynthesis, prokaryotes, Fru-6P => UDP-GlcNAc (M00909)
- UDP-MurNAc biosynthesis, Fru-6P => UDP-MurNAc (M00995)
- Ornithine-ammonia cycle (M00978)
- UDP-Galf biosynthesis, UDP-Glc => UDP-Galf (M01004)
- GDP-Man biosynthesis, Fru-6P => GDP-Man (M01000)

Related pathways:
- Glycolysis / Gluconeogenesis; Citrate cycle (TCA cycle); Pentose phosphate pathway; Pentose and glucuronate interconversions; Fructose and mannose metabolism; Galactose metabolism; Ascorbate and aldarate metabolism; Fatty acid biosynthesis; Fatty acid degradation; Ubiquinone and other terpenoid-quinone biosynthesis; Oxidative phosphorylation; Arginine biosynthesis; Purine metabolism; Pyrimidine metabolism; Alanine, aspartate and glutamate metabolism; Glycine, serine and threonine metabolism; Monobactam biosynthesis; Cysteine and methionine metabolism; Valine, leucine and isoleucine degradation; Valine, leucine and isoleucine biosynthesis; Lysine biosynthesis; Lysine degradation; Penicillin and cephalosporin biosynthesis; Arginine and proline metabolism; Carbapenem biosynthesis; Histidine metabolism; Tyrosine metabolism; Phenylalanine metabolism; Chlorocyclohexane and chlorobenzene degradation; Benzoate degradation; Fluorobenzoate degradation; Tryptophan metabolism; Phenylalanine, tyrosine and tryptophan biosynthesis; Novobiocin biosynthesis; Phenazine biosynthesis; beta-Alanine metabolism; Taurine and hypotaurine metabolism; Selenocompound metabolism; Cyanoamino acid metabolism; D-Amino acid metabolism; Glutathione metabolism; Starch and sucrose metabolism; Other glycan degradation; Other types of O-glycan biosynthesis; Mannose type O-glycan biosynthesis; Amino sugar and nucleotide sugar metabolism; Streptomycin biosynthesis; Biosynthesis of 12-, 14- and 16-membered macrolides; Polyketide sugar unit biosynthesis; Acarbose and validamycin biosynthesis; Lipopolysaccharide biosynthesis; O-Antigen nucleotide sugar biosynthesis; O-Antigen repeat unit biosynthesis; Exopolysaccharide biosynthesis; Peptidoglycan biosynthesis; Teichoic acid biosynthesis; Glycerolipid metabolism; Inositol phosphate metabolism; Glycerophospholipid metabolism; alpha-Linolenic acid metabolism; Sphingolipid metabolism; Pyruvate metabolism; Dioxin degradation; Xylene degradation; Toluene degradation; Chloroalkane and chloroalkene degradation; Naphthalene degradation; Aminobenzoate degradation; Glyoxylate and dicarboxylate metabolism; Nitrotoluene degradation; Propanoate metabolism; Styrene degradation; Butanoate metabolism; C5-Branched dibasic acid metabolism; One carbon pool by folate; Methane metabolism; Thiamine metabolism; Riboflavin metabolism; Vitamin B6 metabolism; Nicotinate and nicotinamide metabolism; Pantothenate and CoA biosynthesis; Biotin metabolism; Lipoic acid metabolism; Folate biosynthesis; Porphyrin metabolism; Terpenoid backbone biosynthesis; Limonene degradation; Carotenoid biosynthesis; Pinene, camphor and geraniol degradation; Sesquiterpenoid and triterpenoid biosynthesis; Nitrogen metabolism; Sulfur metabolism; Caprolactam degradation; Degradation of flavonoids; Steroid degradation; Biosynthesis of various alkaloids; Biosynthesis of various other secondary metabolites; Biosynthesis of various antibiotics; Biosynthesis of various plant secondary metabolites; Biosynthesis of unsaturated fatty acids; Biosynthesis of siderophore group nonribosomal peptides; Biosynthesis of vancomycin group antibiotics; Biosynthesis of type II polyketide products; Biosynthesis of enediyne antibiotics
